Arginine and Proline Metabolism in Homo sapiens
Subsystem of starting_model (opencobra/cobratoolbox), a genome-scale metabolic model of Homo sapiens. It holds 33 reactions and 33 genes.

- H+ + S-Adenosyl-L-methionine -> CO2 + S-Adenosylmethioninamine in the cytosol. Adenosylmethionine decarboxylase (EC 4.1.1.50), encoded by AMD1.
- H+ + L-argininium(1+) -> CO2 + Agmatine in the mitochondrion. Arginine decarboxylase, mitochondrial (EC 4.1.1.19), encoded by AZIN2.
- H2O + Agmatine -> Putrescine + Urea in the mitochondrion. Agmatinase (m) (EC 3.5.3.11), encoded by AGMAT.
- O2 + D-proline -> H+ + Hydrogen peroxide + 1-pyrroline-2-carboxylate in the peroxisome. D-proline oxidase, perixosomal (EC 1.4.3.3), encoded by DAO.
- L-Glutamate 5-semialdehyde <-> H+ + H2O + 1-Pyrroline-5-carboxylate in the mitochondrion. L glutamate 5 semialdehyde dehydratase  reversible  mitochondrial, no gene assigned.
- 2 H+ + NADPH + 1-Pyrroline-5-carboxylate -> NADP+ + L-proline in the mitochondrion. Pyrroline-5-carboxylate reductase, mitochondria (EC 1.5.1.2), encoded by (PYCR1) or (PYCR1).
- NAD+ + L-proline -> 2 H+ + NADH + 1-Pyrroline-5-carboxylate in the mitochondrion. Proline oxidase  NAD   mitochondrial (EC 1.5.1.2, 1.5.99.8), encoded by PRODH.
- 2 H+ + NADH + 1-Pyrroline-5-carboxylate -> NAD+ + L-proline in the mitochondrion. Pyrroline-5-carboxylate reductase (m) (EC 1.5.1.2, 1.5.99.8), encoded by (PYCR1) or (PYCR1).
- FAD + L-proline -> H+ + FADH2 + 1-Pyrroline-5-carboxylate in the mitochondrion. Proline dehydrogenase (m) (EC 1.5.-.-, 1.5.99.8), encoded by PRODH.
- NAD+ + trans-4-hydroxy-L-proline -> 2 H+ + NADH + L-1-Pyrroline-3-hydroxy-5-carboxylate in the mitochondrion. L hydroxyproline dehydrogenase  NAD   mitochondrial (EC 1.5.1.12, 1.5.1.2), encoded by (ALDH4A1) or (ALDH4A1).
- 2 H2O + NAD+ + L-1-Pyrroline-3-hydroxy-5-carboxylate -> H+ + NADH + L-erythro-4-Hydroxyglutamate in the mitochondrion. L 1 pyrroline 3 hydroxy 5 carboxylate dehydrogenase (EC 1.2.1.88, 1.5.1, 1.5.1.12), encoded by (ALDH4A1) or (ALDH4A1).
- L-erythro-4-Hydroxyglutamate + Oxaloacetate -> L-aspartate(1-) + 4-Hydroxy-2-oxoglutarate in the mitochondrion. L-erythro-4-Hydroxyglutamate:2-oxoglutarate aminotransferase 2, mitochondrial, encoded by GOT2.
- 4-Hydroxy-2-oxoglutarate <-> pyruvate + Glyoxylate in the mitochondrion. 2-dehydro-3-deoxy-phosphogluconate aldolase, mitochondrial (EC 4.1.3.16, 4.1.3.42), no gene assigned.
- 2-Oxoglutarate + L-erythro-4-Hydroxyglutamate -> L-glutamate(1-) + 4-Hydroxy-2-oxoglutarate in the mitochondrion. L erythro 4 Hydroxyglutamate2 oxoglutarate aminotransferase  mitochondrial (EC 2.6.1.23), encoded by GOT2.
- H+ + H2O + L-1-Pyrroline-3-hydroxy-5-carboxylate <-> L-4-hydroxyglutamic semialdehyde in the mitochondrion. L 1 Pyrroline 3 hydroxy 5 carboxylate spontaneous conversion to L 4 Hydroxyglutamate semialdehyde  mitochondrial, no gene assigned.
- H2O + NAD+ + L-4-hydroxyglutamic semialdehyde -> 2 H+ + NADH + L-erythro-4-Hydroxyglutamate in the mitochondrion. L 4 hydroxyglutamate semialdehyde dehydrogenase  mitochondrial (EC 1.2.1, 1.2.1.88), encoded by (ALDH4A1) or (ALDH4A1).
- phosphate + 5-Methylthioadenosine -> Adenine + 5-Methylthio-5-deoxy-D-ribose 1-phosphate in the cytosol. 5  methylthioadenosine phosphorylase (EC 2.4.2.28), encoded by MTAP.
- 5-Methylthio-5-deoxy-D-ribose 1-phosphate <-> 5-Methylthio-5-deoxy-D-ribulose 1-phosphate in the cytosol. 5-methylthioribose-1-phosphate isomerase (EC 5.3.1.23), no gene assigned.
- 5-Methylthio-5-deoxy-D-ribulose 1-phosphate -> H2O + 2,3-diketo-5-methylthio-1-phosphopentane in the cytosol. 5-Methylthio-5-deoxy-D-ribulose 1-phosphate dehydratase (EC 4.2.1.109), no gene assigned.
- H2O + O2 + 2,3-diketo-5-methylthio-1-phosphopentane -> 2 H+ + phosphate + Formate + 2-keto-4-methylthiobutyrate in the cytosol. 2,3-diketo-5-methylthio-1-phosphopentane degradation reaction, no gene assigned.
- 2 H+ + L-glutamine + 2-keto-4-methylthiobutyrate -> L-glutamate(1-) + L-methionine in the cytosol. 2-keto-4-methylthiobutyrate transamination, no gene assigned.
- L-glutamate(1-) + 2-keto-4-methylthiobutyrate -> 2-Oxoglutarate + L-methionine in the cytosol. 2-keto-4-methylthiobutyrate transamination (EC 2.6.1.5, 2.6.1.57), no gene assigned.
- 2-Oxoglutarate + L-erythro-4-Hydroxyglutamate -> L-glutamate(1-) + 4-Hydroxy-2-oxoglutarate in the cytosol. L erythro 4 Hydroxyglutamate2 oxoglutarate aminotransferase (EC 2.6.1.23), encoded by GOT1.
- H2O + NAD+ + 4-acetamidobutanal -> 2 H+ + NADH + 4-acetamidobutanoate in the mitochondrion. N4-Acetylaminobutanal:NAD+ oxidoreductase (m) (EC 1.2.1.3), encoded by (ALDH2) or (ALDH4A1) or (ALDH1B1).
- O2 + H+ + NADPH + L-argininium(1+) -> H2O + NADP+ + N-(omega)-Hydroxyarginine in the cytosol. L-Arginine,NADPH:oxygen oxidoreductase (N-(omega)-hydroxyarginine-forming) (EC 1.14.13.39), encoded by (NOS3) or (NOS2P2) or (NOS1) or (NOS2) or (NOS2) or (NOS2P1).
- 2 O2 + NADPH + 2 N-(omega)-Hydroxyarginine -> 2 H2O + H+ + NADP+ + 2 L-citrulline + 2 Nitric oxide in the cytosol. Nitric Oxide Synthase (NO forming) (EC 1.14.13.39), encoded by (NOS3) or (NOS2P2) or (NOS1) or (NOS2) or (NOS2) or (NOS2P1).
- NAD+ + L-proline -> 2 H+ + NADH + 1-Pyrroline-5-carboxylate in the cytosol. Proline oxidase  L proline  NAD (EC 1.5.1.2, 1.5.99.8), encoded by PRODH2.
- O2 + 2-Oxoglutarate + L-proline -> CO2 + trans-4-hydroxy-L-proline + Succinate in the endoplasmic reticulum. L-Proline,2-oxoglutarate:oxygen oxidoreductase (4-hydroxylating) (ER) (EC 1.14.11, 1.14.11.2), encoded by (P4HA1) and (P4HB) or (P4HA2) and (P4HB).
- L-proline + FAD -> H+ + FADH2 + 1-Pyrroline-5-carboxylate in the cytosol. Proline dehydrogenase (EC 1.5.-.-, 1.5.99.8), encoded by PRODH2.
- Acetyl-CoA + Putrescine -> H+ + CoA + N-acetylputrescinium in the cytosol. Putrescine acetyltransferase (EC 2.3.1.57), encoded by (SAT1) or (SAT2).
- H2O + O2 + N-acetylputrescinium -> Hydrogen peroxide + Ammonium + 4-acetamidobutanal in the cytosol. N acetylputrescine oxygen oxireductase  deaminating (EC 1.4.3.4), encoded by (MAOA) or (MAOB).
- H2O + NAD+ + 4-acetamidobutanal -> 2 H+ + NADH + 4-acetamidobutanoate in the cytosol. N4 AcetylaminobutanalNAD oxidoreductase (EC 1.2.1.3), encoded by (ALDH1A2) or (ALDH7A1) or (ALDH1A1) or (ALDH3A2) or (ALDH1A2) or (ALDH9A1) or (ALDH1A2).
- H2O + O2 + Putrescine -> Hydrogen peroxide + Ammonium + 4-Aminobutanal in the cytosol. Putrescine:oxygen oxidoreductase (deaminating) (EC 1.4.3.10, 1.4.3.22, 1.4.3.6), encoded by (AOC1) or (AOC2) or (AOC3) or (AOC2).

Genes: ALDH4A1, AMD1, AGMAT, MAOA, MAOB, AZIN2, DAO, GOT1, GOT2, MTAP, ALDH1A2, ALDH7A1, ALDH1A1, ALDH3A2, ALDH9A1, ALDH2, ALDH1B1, NOS3, NOS2P2, NOS1, NOS2, NOS2P1, PYCR1, PRODH2, PRODH, P4HA1, P4HB, P4HA2, SAT1, SAT2, AOC1, AOC2, AOC3